One subsystem of Gut microbiome atlas model msp_1052, a genome-scale metabolic model of Bacteroidales bacterium 52 46 (metagenomic species pangenome msp_1052): 153 reactions.
The model file names no subsystems; reactions are grouped by the subsystem or pathway that their identifiers have in BiGG, VMH, KEGG or MetaCyc, so a group may be only a fragment of its pathway.

1. t_Cl
   Cl- [boundary] <=> Cl- [cytosol]

2. t_Sulfate
   Sulfate [boundary] <=> Sulfate [cytosol]

3. t_Cu2+
   Cu2+ [boundary] <=> Cu2+ [cytosol]

4. t_Mg
   Mg [boundary] <=> Mg [cytosol]

5. t_Ca2+
   Ca2+ [boundary] <=> Ca2+ [cytosol]

6. t_NH3
   NH3 [boundary] <=> NH3 [cytosol]

7. t_H2O
   H2O [boundary] <=> H2O [cytosol]

8. t_Biomass
   Biomass [boundary] <=> Biomass [cytosol]

9. t_Butyrate
   Butyrate [boundary] <=> Butyrate [cytosol]

10. t_D-Lactate
   D-Lactate [boundary] <=> D-Lactate [cytosol]

11. t_Ethanol
   Ethanol [boundary] <=> Ethanol [cytosol]

12. t_Formate
   Formate [boundary] <=> Formate [cytosol]

13. t_H2
   H2 [boundary] <=> H2 [cytosol]

14. t_L-Lactate
   L-Lactate [boundary] <=> L-Lactate [cytosol]

15. t_Phosphate
   Phosphate [boundary] <=> Phosphate [cytosol]

16. t_Propionate
   Propionate [boundary] <=> Propionate [cytosol]

17. t_O2
   O2 [boundary] <=> O2 [cytosol]

18. t_D-Glucose
   D-Glucose [boundary] <=> D-Glucose [cytosol]

19. t_CO2
   CO2 [boundary] <=> CO2 [cytosol]

20. t_Acetate
   Acetate [boundary] <=> Acetate [cytosol]

21. t_Succinate
   Succinate [boundary] <=> Succinate [cytosol]

22. t_H2S
   H2S [boundary] <=> H2S [cytosol]

23. t_Fe2
   Fe2+ [boundary] <=> Fe2+ [cytosol]

24. t_fe3
   fe3 [boundary] <=> fe3 [cytosol]

25. t_Acetaldehyde
   Acetaldehyde [boundary] <=> Acetaldehyde [cytosol]

26. t_Adenosine
   Adenosine [boundary] <=> Adenosine [cytosol]

27. t_AMP
   AMP [boundary] <=> AMP [cytosol]

28. t_Amylotriose
   Amylotriose [boundary] <=> Amylotriose [cytosol]

29. t_BIOT
   BIOT [boundary] <=> BIOT [cytosol]

30. t_Choline
   Choline [boundary] <=> Choline [cytosol]

31. t_Cytidine
   Cytidine [boundary] <=> Cytidine [cytosol]

32. t_Cytosine
   Cytosine [boundary] <=> Cytosine [cytosol]

33. t_DAlanine
   D-Alanine [boundary] <=> D-Alanine [cytosol]

34. t_Deoxycytidine
   Deoxycytidine [boundary] <=> Deoxycytidine [cytosol]

35. t_Deoxyguanosine
   Deoxyguanosine [boundary] <=> Deoxyguanosine [cytosol]

36. t_Deoxyinosine
   Deoxyinosine [boundary] <=> Deoxyinosine [cytosol]

37. t_Deoxyuridine
   Deoxyuridine [boundary] <=> Deoxyuridine [cytosol]

38. t_DRibose
   D-Ribose [boundary] <=> D-Ribose [cytosol]

39. t_DSerine
   D-Serine [boundary] <=> D-Serine [cytosol]

40. t_GLUM
   GLUM [boundary] <=> GLUM [cytosol]

41. t_Glycerol
   Glycerol [boundary] <=> Glycerol [cytosol]

42. t_GSH
   GSH [boundary] <=> GSH [cytosol]

43. t_Guanine
   Guanine [boundary] <=> Guanine [cytosol]

44. t_H2S2O3
   H2S2O3 [boundary] <=> H2S2O3 [cytosol]

45. t_Heme
   Heme [boundary] <=> Heme [cytosol]

46. t_Homocysteine
   Homocysteine [boundary] <=> Homocysteine [cytosol]

47. t_HYXN
   HYXN [boundary] <=> HYXN [cytosol]

48. t_Inosine
   Inosine [boundary] <=> Inosine [cytosol]

49. t_LACT
   LACT [boundary] <=> LACT [cytosol]

50. t_LAlanine
   L-Alanine [boundary] <=> L-Alanine [cytosol]

51. t_LArabinose
   L-Arabinose [boundary] <=> L-Arabinose [cytosol]

52. t_LArginine
   L-Arginine [boundary] <=> L-Arginine [cytosol]

53. t_LAsparagine
   L-Asparagine [boundary] <=> L-Asparagine [cytosol]

54. t_LAspartate
   L-Aspartate [boundary] <=> L-Aspartate [cytosol]

55. t_LCysteine
   L-Cysteine [boundary] <=> L-Cysteine [cytosol]

56. t_LGlutamate
   L-Glutamate [boundary] <=> L-Glutamate [cytosol]

57. t_LGlutamine
   L-Glutamine [boundary] <=> L-Glutamine [cytosol]

58. t_LHistidine
   L-Histidine [boundary] <=> L-Histidine [cytosol]

59. t_LInositol
   L-Inositol [boundary] <=> L-Inositol [cytosol]

60. t_LIsoleucine
   L-Isoleucine [boundary] <=> L-Isoleucine [cytosol]

61. t_LLeucine
   L-Leucine [boundary] <=> L-Leucine [cytosol]

62. t_LLysine
   L-Lysine [boundary] <=> L-Lysine [cytosol]

63. t_LMethionine
   L-Methionine [boundary] <=> L-Methionine [cytosol]

64. t_LPhenylalanine
   L-Phenylalanine [boundary] <=> L-Phenylalanine [cytosol]

65. t_LThreonine
   L-Threonine [boundary] <=> L-Threonine [cytosol]

66. t_LTryptophan
   L-Tryptophan [boundary] <=> L-Tryptophan [cytosol]

67. t_LTyrosine
   L-Tyrosine [boundary] <=> L-Tyrosine [cytosol]

68. t_LValine
   L-Valine [boundary] <=> L-Valine [cytosol]

69. t_Maltose
   Maltose [boundary] <=> Maltose [cytosol]

70. t_Niacin
   Niacin [boundary] <=> Niacin [cytosol]

71. t_Ornithine
   Ornithine [boundary] <=> Ornithine [cytosol]

72. t_PPi
   PPi [boundary] <=> PPi [cytosol]

73. t_XAN
   XAN [boundary] <=> XAN [cytosol]

74. t_5Deoxyadenosine
   5'-Deoxyadenosine [boundary] <=> 5'-Deoxyadenosine [cytosol]

75. t_Acetoacetate
   Acetoacetate [boundary] <=> Acetoacetate [cytosol]

76. t_BET
   BET [boundary] <=> BET [cytosol]

77. t_Calomide
   Calomide [boundary] <=> Calomide [cytosol]

78. t_Cbl
   Cbl [boundary] <=> Cbl [cytosol]

79. t_CysGly
   Cys-Gly [boundary] <=> Cys-Gly [cytosol]

80. t_Glycine
   Glycine [boundary] <=> Glycine [cytosol]

81. t_Glycolaldehyde
   Glycolaldehyde [boundary] <=> Glycolaldehyde [cytosol]

82. t_LProline
   L-Proline [boundary] <=> L-Proline [cytosol]

83. t_Maltohexaose
   Maltohexaose [boundary] <=> Maltohexaose [cytosol]

84. t_Methanol
   Methanol [boundary] <=> Methanol [cytosol]

85. t_NAcetylDglucosamine
   N-Acetyl-D-glucosamine [boundary] <=> N-Acetyl-D-glucosamine [cytosol]

86. t_Putrescine
   Putrescine [boundary] <=> Putrescine [cytosol]

87. t_Pyridoxal
   Pyridoxal [boundary] <=> Pyridoxal [cytosol]

88. t_Riboflavin
   Riboflavin [boundary] <=> Riboflavin [cytosol]

89. t_Sorbitol
   Sorbitol [boundary] <=> Sorbitol [cytosol]

90. t_Spermidine
   Spermidine [boundary] <=> Spermidine [cytosol]

91. t_Sucrose
   Sucrose [boundary] <=> Sucrose [cytosol]

92. t_Taurine
   Taurine [boundary] <=> Taurine [cytosol]

93. t_Thiamin
   Thiamin [boundary] <=> Thiamin [cytosol]

94. t_Thyminose
   Thyminose [boundary] <=> Thyminose [cytosol]

95. t_Uracil
   Uracil [boundary] <=> Uracil [cytosol]

96. t_Uridine
   Uridine [boundary] <=> Uridine [cytosol]

97. t_Mn2+
   Mn2+ [boundary] <=> Mn2+ [cytosol]

98. t_Formaldehyde
   Formaldehyde [boundary] <=> Formaldehyde [cytosol]

99. t_Fumarate
   Fumarate [boundary] <=> Fumarate [cytosol]

100. t_Adenine
   Adenine [boundary] <=> Adenine [cytosol]

101. t_Nicotinamide
   Nicotinamide [boundary] <=> Nicotinamide [cytosol]

102. t_4-Hydroxybenzoate
   4-Hydroxybenzoate [boundary] <=> 4-Hydroxybenzoate [cytosol]

103. t_Co2+
   Co2+ [boundary] <=> Co2+ [cytosol]

104. t_D-Glutamate
   D-Glutamate [boundary] <=> D-Glutamate [cytosol]

105. t_Nitrate
   Nitrate [boundary] <=> Nitrate [cytosol]

106. t_Chorismate
   Chorismate [boundary] <=> Chorismate [cytosol]

107. t_Folate
   Folate [boundary] <=> Folate [cytosol]

108. t_N-Acetyl-D-mannosamine
   N-Acetyl-D-mannosamine [boundary] <=> N-Acetyl-D-mannosamine [cytosol]

109. t_Siroheme
   Siroheme [boundary] <=> Siroheme [cytosol]

110. t_Menaquinone 7
   Menaquinone 7 [boundary] <=> Menaquinone 7 [cytosol]

111. NADH dehydrogenase (menaquinone-7 & 4 protons), EC 1.6.5.3
   NADH [cytosol] + 5 H+ [cytosol] + Menaquinone 7 [cytosol] => NAD [cytosol] + mql7 [cytosol] + 4 H+ [extracellularC]

112. NADH dehydrogenase (Menaquinone 7 & 2 protons)
   NADH [cytosol] + 3 H+ [cytosol] + Menaquinone 7 [cytosol] => NAD [cytosol] + mql7 [cytosol] + 2 H+ [extracellularC]

113. t_2-Demethylmenaquinone 8
   2-Demethylmenaquinone 8 [boundary] <=> 2-Demethylmenaquinone 8 [cytosol]

114. NADH dehydrogenase (demethylmenaquinone-8 & 3 protons) (periplasm), EC 1.6.5.3
   NADH [cytosol] + 2-Demethylmenaquinone 8 [cytosol] + H+ [extracellularC] => NAD [cytosol] + 2-Demethylmenaquinol 8 [cytosol]

115. NADH dehydrogenase (demethylmenaquinone-8 & 2.8 protons), EC 1.6.5.3
   NADH [cytosol] + 3.8 H+ [cytosol] + 2-Demethylmenaquinone 8 [cytosol] => NAD [cytosol] + 2-Demethylmenaquinol 8 [cytosol] + 2.8 H+ [extracellularC]

116. t_Menaquinone 8
   Menaquinone 8 [boundary] <=> Menaquinone 8 [cytosol]

117. NADH dehydrogenase (menaquinone-8 & 3 protons) (periplasm), EC 1.6.5.3
   NADH [cytosol] + 4 H+ [cytosol] + Menaquinone 8 [cytosol] => NAD [cytosol] + Menaquinol 8 [cytosol] + 3 H+ [extracellularC]

118. NADH dehydrogenase (menaquinone-8 & 2 protons), EC 1.6.5.3
   NADH [cytosol] + 3 H+ [cytosol] + Menaquinone 8 [cytosol] => NAD [cytosol] + Menaquinol 8 [cytosol] + 2 H+ [extracellularC]

119. t_Ubiquinone-8
   Ubiquinone-8 [boundary] <=> Ubiquinone-8 [cytosol]

120. t_2-Oxobutyrate
   2-Oxobutyrate [boundary] <=> 2-Oxobutyrate [cytosol]

121. t_3MOP
   3MOP [boundary] <=> 3MOP [cytosol]

122. t_ABEE
   ABEE [boundary] <=> ABEE [cytosol]

123. t_Neu5Ac
   Neu5Ac [boundary] <=> Neu5Ac [cytosol]

124. t_Glycerol-3-phosphate
   Glycerol-3-phosphate [boundary] <=> Glycerol-3-phosphate [cytosol]

125. t_H+
   H+ [boundary] <=> H+ [cytosol]

126. t_indol
   indol [boundary] <=> indol [cytosol]

127. t_Nicotinamide ribonucleotide
   Nicotinamide ribonucleotide [boundary] <=> Nicotinamide ribonucleotide [cytosol]

128. t_PAN
   PAN [boundary] <=> PAN [cytosol]

129. t_Pyridoxal phosphate
   Pyridoxal phosphate [boundary] <=> Pyridoxal phosphate [cytosol]

130. t_Zn2+
   Zn2+ [boundary] <=> Zn2+ [cytosol]

131. t_1,2-Diacyl-sn-glycerol dioctadecanoyl
   1,2-Diacyl-sn-glycerol dioctadecanoyl [boundary] <=> 1,2-Diacyl-sn-glycerol dioctadecanoyl [cytosol]

132. t_meso-2,6-Diaminopimelate
   meso-2,6-Diaminopimelate [boundary] <=> meso-2,6-Diaminopimelate [cytosol]

133. t_L-Serine
   L-Serine [boundary] <=> L-Serine [cytosol]

134. t_D-Fructose
   D-Fructose [boundary] <=> D-Fructose [cytosol]

135. t_D-Mannose
   D-Mannose [boundary] <=> D-Mannose [cytosol]

136. t_Oxalate
   Oxalate [boundary] <=> Oxalate [cytosol]

137. t_beta D-Galactose
   beta D-Galactose [boundary] <=> beta D-Galactose [cytosol]

138. t_L-Fucose
   L-Fucose [boundary] <=> L-Fucose [cytosol]

139. t_Arabinan
   Arabinan [boundary] <=> Arabinan [cytosol]

140. t_Starch
   Starch [boundary] <=> Starch [cytosol]

141. t_octanoate
   octanoate [boundary] <=> octanoate [cytosol]

142. t_Melibiose
   Melibiose [boundary] <=> Melibiose [cytosol]

143. t_Amylose
   Amylose [boundary] <=> Amylose [cytosol]

144. t_Raffinose_Melitose
   Melitose [boundary] <=> Melitose [cytosol]

145. t_Isovaleric_acid
   Isovaleric acid [boundary] <=> Isovaleric acid [cytosol]

146. t_H2O2
   H2O2 [boundary] <=> H2O2 [cytosol]

147. t_Nitric_oxide
   NO [boundary] <=> NO [cytosol]

148. NADH dehydrogenase (ubiquinone-8 & 3 protons) (periplasm), EC 1.6.5.3
   NADH [cytosol] + 4 H+ [cytosol] + Ubiquinone-8 [cytosol] => NAD [cytosol] + Ubiquinol-8 [cytosol] + 3 H+ [extracellularC]

149. NADH:ubiquinone oxidoreductase, EC 1.6.5.3, 1.6.99.3
   QH2 [cytosol] => Q [cytosol] + 2 H+ [extracellularC]

150. NADH dehydrogenase (ubiquinone-8 & 4 protons), EC 1.6.5.3
   NADH [cytosol] + 5 H+ [cytosol] + Ubiquinone-8 [cytosol] => NAD [cytosol] + Ubiquinol-8 [cytosol] + 4 H+ [extracellularC]

151. NADH dehydrogenase (methylmenaquinone-7 & 4 protons), EC 1.6.5.3
   NADH [cytosol] + 5 H+ [cytosol] + methylmenaquinone 7 [cytosol] => NAD [cytosol] + methymenaquinol 7 [cytosol] + 4 H+ [extracellularC]

152. NADH dehydrogenase (ubiquinone-8 & 3.5 protons), EC 1.6.5.3
   NADH [cytosol] + 4.5 H+ [cytosol] + Ubiquinone-8 [cytosol] => NAD [cytosol] + Ubiquinol-8 [cytosol] + 3.5 H+ [extracellularC]

153. t_Sulfite
   Sulfite [boundary] <=> Sulfite [cytosol]

Subsystem: Transport